C_acetobutylicum (DriesClose/Validation-PaRMMoSaHN): glucosinolate biosynthesis from pentahomomethionine
Organism: an organism or community that the file does not name
7 reactions and 5 genes.

1. L-Cysteine hydrogen-sulfide-lyase (deaminating; pyruvate-forming) (rxn00566_c0), EC 4.4.1.1, 4.2.1.15
   H2O + L-Cysteine → H+ + Pyruvate + NH3 + H2S  (cytosol)
   Genes: BCPNCO_00570 or BCPNCO_02180 or BCPNCO_02185 or BCPNCO_04915 or BCPNCO_14250

2. L-Cystine L-Cysteine-lyase (deaminating) (rxn01735_c0), EC 4.4.1.1, 4.2.1.15
   H2O + L-Cystine ⇌ Pyruvate + NH3 + Thiocysteine  (cytosol)
   Genes: BCPNCO_00570 or BCPNCO_02180 or BCPNCO_02185 or BCPNCO_04915 or BCPNCO_14250

3. Cystathionine L-homocysteine-lyase (deaminating) (rxn00950_c0), EC 4.4.1.13, 4.4.1.6, 4.4.1.8
   H2O + Cystathionine → Pyruvate + NH3 + Homocysteine  (cytosol)
   Genes: BCPNCO_02180 or BCPNCO_02185 or BCPNCO_04915

4. Selenocystathionine L-homocysteine-lyase (deaminating) (rxn03379_c0), EC 4.4.1.13, 4.4.1.6, 4.4.1.8
   H2O + Selenocystathionine → Pyruvate + NH3 + Selenohomocysteine  (cytosol)
   Genes: BCPNCO_02180 or BCPNCO_02185 or BCPNCO_04915

5. S-Alkyl-L-cysteine alkylthiol-lyase (deaminating) (rxn06282_c0), EC 4.4.1.13, 4.4.1.6, 4.4.1.8
   H2O + H+ + S-Alkyl-L-cysteine → Pyruvate + NH3 + Alkyl thiol  (cytosol)
   Genes: BCPNCO_02180 or BCPNCO_02185 or BCPNCO_04915

6. RS-CH2-CH(NH3+)COO- thiol-lyase (deaminating) (rxn06404_c0), EC 4.4.1.13, 4.4.1.6, 4.4.1.8
   H2O + H+ + S-Aryl-L-cysteine → Pyruvate + NH3 + RSH  (cytosol)
   Genes: BCPNCO_02180 or BCPNCO_02185 or BCPNCO_04915

7. L-cystathionine L-homocysteine-lyase (deaminating; pyruvate-forming) (rxn15166_c0), EC 4.4.1.13, 4.4.1.6, 4.4.1.8
   H2O + (2R)-2-azaniumyl-4-{[(2R)-2-azaniumyl-2-carboxylatoethyl]sulfanyl}butanoate → Pyruvate + NH3 + Homocysteine  (cytosol)
   Genes: BCPNCO_02180 or BCPNCO_02185 or BCPNCO_04915